ModelinRefCondition_udpgal_c (bgoli/cbmpy-dev): Cysteine Metabolism
Organism: an organism or community that the file does not name
6 reactions.
The model file names no subsystems; reactions are grouped by the subsystem or pathway that their identifiers have in BiGG, VMH, KEGG or MetaCyc, so a group may be only a fragment of its pathway.

1. adenylyl-sulfate kinase, EC 2.7.1.25
   ATP + Adenosine 5'-phosphosulfate → ADP + H+ + 3'-Phosphoadenylyl sulfate  (cytosol)

2. phosphoadenylyl-sulfate reductase (thioredoxin), EC 1.8.4.8
   3'-Phosphoadenylyl sulfate + Reduced thioredoxin → 2 H+ + Adenosine 3',5'-bisphosphate + Sulfite + Oxidized thioredoxin  (cytosol)

3. 3',5'-bisphosphate nucleotidase, EC 3.1.3.7, 3.1.3.97
   H2O + Adenosine 3',5'-bisphosphate → Phosphate + AMP  (cytosol)

4. Alanyl aminopeptidase (cys-gly), EC 3.4.11.1, 3.4.11.2, 3.4.11.23
   Cys-Gly + H2O → Glycine + L-Cysteine  (cytosol)

5. cysteine transaminase, EC 2.6.1.1, 2.6.1.3
   2-Oxoglutarate + L-Cysteine ⇌ L-Glutamate + Mercaptopyruvate  (cytosol)

6. cysteine synthase, EC 2.5.1.47, 2.5.1.65
   O-Acetyl-L-serine + Hydrogen sulfide → H+ + Acetate + L-Cysteine  (cytosol)